filtered-Reactions.tbl (DriesClose/Validation-PaRMMoSaHN): 2-oxoglutarate decarboxylation to succinyl-CoA
Organism: an organism or community that the file does not name
9 reactions and 5 genes.

1. pyruvate:NAD+ 2-oxidoreductase (CoA-acetylating), EC 1.8.1.4, 1.6.4.3
   Pyruvate + NAD + CoA → CO2 + NADH + Acetyl-CoA  (cytosol)
   Genes: (MAHDIM_00660 and MAHDIM_00665) or MAHDIM_00650 or MAHDIM_00655 or MAHDIM_11785

2. glycine synthase, EC 1.8.1.4, 1.6.4.3
   NAD + Glycine + Tetrahydrofolate → CO2 + NADH + NH3 + 5-10-Methylenetetrahydrofolate  (cytosol)
   Genes: MAHDIM_00650 or MAHDIM_11785

3. Dihydrolipoamide:NAD+ oxidoreductase, EC 1.8.1.4, 1.6.4.3
   NAD + Dihydrolipoamide ⇌ H+ + NADH + Lipoamide  (cytosol)
   Genes: MAHDIM_00650 or MAHDIM_11785

4. 2-oxoadipate dehydrogenase complex, EC 1.8.1.4, 1.6.4.3
   H+ + NAD + CoA + 2-Oxoadipate → CO2 + NADH + Glutaryl-CoA  (cytosol)
   Genes: MAHDIM_00650 or MAHDIM_00655 or MAHDIM_11785

5. Glutaryl-CoA:dihydrolipoamide S-succinyltransferase, EC 2.3.1.61
   Dihydrolipoamide + Glutaryl-CoA ⇌ H+ + CoA + S-Glutaryldihydrolipoamide  (cytosol)
   Genes: MAHDIM_00655

6. dihydrolipoylprotein:NAD+ oxidoreductase, EC 1.8.1.4, 1.6.4.3
   NAD + Dihydrolipolprotein ⇌ H+ + NADH + Lipoylprotein  (cytosol)
   Genes: MAHDIM_00650 or MAHDIM_11785

7. 2-Oxoglutarate dehydrogenase complex, EC 1.8.1.4, 1.6.4.3
   NAD + 2-Oxoglutarate + CoA → CO2 + NADH + Succinyl-CoA  (cytosol)
   Genes: MAHDIM_00650 or MAHDIM_00655 or MAHDIM_11785

8. succinyl-CoA:enzyme N6-(dihydrolipoyl)lysine S-succinyltransferase, EC 2.3.1.61
   Succinyl-CoA + Dihydrolipoamide ⇌ CoA + S-Succinyldihydrolipoamide  (cytosol)
   Genes: MAHDIM_00655

9. enzyme N6-(dihydrolipoyl)lysine:NAD+ oxidoreductase, EC 1.8.1.4, 1.6.4.3
   NAD + Dihydrolipoamide-E ⇌ H+ + NADH + Enzyme N6-(lipoyl)lysine  (cytosol)
   Genes: MAHDIM_00650 or MAHDIM_11785

Genes: MAHDIM_00660, MAHDIM_00665, MAHDIM_00650, MAHDIM_00655, MAHDIM_11785